One subsystem of Path2Models BMID000000140845, a genome-scale metabolic model of Bartonella henselae (strain ATCC 49882 / Houston 1): 8 reactions and 5 genes.
The model assigns no subsystems; reactions are grouped by the KEGG pathway of their KEGG reaction, so a group may be only a fragment of its pathway. Arrows are two-way because the pipeline did not curate directions.

- H2O + nicotinamide <-> NH4(+) + nicotinate in the intracellular. Nicotinamide amidohydrolase (EC 3.5.1.19), encoded by BH11400.
- H(+) + nicotinate + 5-phosphoribosyl diphosphate <-> diphosphate(3-) + nicotinate beta-D-ribonucleotide in the intracellular. Nicotinate D-ribonucleotide:diphosphate phosphoribosyltransferase (EC 2.4.2.11), encoded by BH00910.
- H(+) + nicotinate beta-D-ribonucleotide + ATP <-> diphosphate(3-) + deamido-NAD(2-) in the intracellular. ATP:nicotinamide-nucleotide adenylyltransferase (EC 2.7.7.1, 2.7.7.18), encoded by BH01590.
- H(+) + diphosphate(3-) + AMP + NAD(+) <-> NH4(+) + ATP + deamido-NAD(2-) in the intracellular. deamido-NAD+:ammonia ligase (AMP-forming) (EC 6.3.1.5, 6.3.5.1), encoded by BH06450.
- H2O + ATP + deamido-NAD(2-) + L-glutamine zwitterion <-> H(+) + diphosphate(3-) + AMP + NAD(+) + L-glutamate in the intracellular. Deamido-NAD+:L-glutamine amido-ligase (AMP-forming) (EC 6.3.1.5, 6.3.5.1), encoded by BH06450.
- H(+) + ATP + beta-nicotinamide D-ribonucleotide <-> diphosphate(3-) + NAD(+) in the intracellular. ATP:nicotinamide-nucleotide adenylyltransferase (EC 2.7.7.1, 2.7.7.18), encoded by BH01590.
- H(+) + NADP(+) + ADP <-> ATP + NAD(+) in the intracellular. ATP:NAD+ 2'-phosphotransferase (EC 2.7.1.23), encoded by BH06480.
- NADPH + NAD(+) <-> NADH(2-) + NADP(+) in the intracellular. NADPH:NAD+ oxidoreductase (EC 1.6.1.1, 1.6.1.2), encoded by BH06480.

Subsystem: Nicotinate and nicotinamide metabolism